One subsystem of Core_model_1_0_0_alpha (Subasree514/Flux_Simulations), a genome-scale metabolic model of an organism or community that the file does not name: 13 reactions.

- L-Phenylalanine ⇌ cinnamate + NH3 in the cytoplasm. Phenylalanine Ammonia Lyase (EC 4.3.1.24), no gene assigned.
- H+ + cinnamate + NADPH + OXYGEN-MOLECULE → COUMARATE + H2O + NADP in the cytoplasm. TRANS-CINNAMATE-4-MONOOXYGENASE-RXN (EC 1.14.13.11), no gene assigned.
- COUMARATE + ATP + CO-A → P-COUMAROYL-COA + PPi + AMP in the cytoplasm. 4-COUMARATE--COA-LIGASE-RXN (EC 6.2.1.12), no gene assigned.
- P-COUMAROYL-COA + SHIKIMATE → trans-5-O-(4-coumaroyl)shikimate + CO-A in the cytoplasm. 2.3.1.133-RXN, no gene assigned.
- CO-A + ATP + FERULIC-ACID → AMP + PPi + FERULOYL-COA in the cytoplasm. 6.2.1.34-RXN, no gene assigned.
- CO-A + CAFFEOYLSHIKIMATE → SHIKIMATE + CAFFEOYL-COA in the cytoplasm. RXN-2621 (EC 2.3.1.-), no gene assigned.
- H+ + trans-5-O-(4-coumaroyl)shikimate + NADPH + OXYGEN-MOLECULE → NADP + CAFFEOYLSHIKIMATE + H2O in the cytoplasm. RXN-2581 (EC 1.14.13.36), no gene assigned.
- H+ + COUMARATE + NADPH + OXYGEN-MOLECULE → H2O + trans-caffeate + NADP in the cytoplasm. RXN-1103 (EC 1.14.13.-), no gene assigned.
- trans-caffeate + S-ADENOSYLMETHIONINE → ADENOSYL-HOMO-CYS + H+ + FERULIC-ACID in the cytoplasm. RXN-1104 (EC 2.1.1.68), no gene assigned.
- H+ + NADPH + FERULIC-ACID + OXYGEN-MOLECULE → NADP + H2O + 5-HYDROXY-FERULIC-ACID in the cytoplasm. RXN-1121, no gene assigned.
- 5-HYDROXY-FERULIC-ACID [cytoplasm] + S-ADENOSYLMETHIONINE [cytoplasm] → SINAPATE [cytoplasm] + ADENOSYL-HOMO-CYS [cytoplasm] + H+ [vacuole]. RXN-3422 (EC 2.1.1.68), no gene assigned.
- SINAPATE + H2O → SYRINGALDEHYDE + Acetate in the cytoplasm. HYPO Syringaldehyde biosynthesis, no gene assigned.
- H2O + SYRINGALDEHYDE + NAD → 2 H+ + Syringic acid + NADH in the cytoplasm. HYPO Syringicacid biosynthesis, no gene assigned.

Subsystem: biosynthesisofphenolics